E3M17 (sirno/niche_expansion_data): 4 hydroxyphenylacetate catabolism
Organism: an organism or community that the file does not name
8 reactions and 2 genes.
The model file names no subsystems; reactions are grouped by the subsystem or pathway that their identifiers have in BiGG, VMH, KEGG or MetaCyc, so a group may be only a fragment of its pathway.

1. 4 hydroxyphenylacetate 3 monooxygenase FADH2 (4HOXPACMOF), EC 1.14.14.9
   FADH2 + O2 + 4-Hydroxyphenylacetate => FAD + H2O + 3-4-Dihydroxyphenylacetate  (cytosol)
   Genes: SEED_fig_6666666_289144_peg_3534

2. 3 4 dihydroxyphenylacetate 2 3 dioxygenase (DHPDO), EC 1.13.11.15
   O2 + 3-4-Dihydroxyphenylacetate => H+ + 2-Hydroxy-5-carboxymethylmuconate-Semialdehyde  (cytosol)

3. 4 carboxy 2 hydroxymuconate 6 semialdehyde dehydrogenase (CMCMSAD), EC 1.2.1.60
   H2O + NAD+ + 2-Hydroxy-5-carboxymethylmuconate-Semialdehyde => 2 H+ + NADH + 5-Carboxymethyl-2-hydroxymuconate  (cytosol)

4. 5 carboxymethyl 2 hydroxymuconate delta isomerase (CMHMI), EC 5.3.3.10
   5-Carboxymethyl-2-hydroxymuconate => 5-Carboxy-2-oxohept-3-enedioate  (cytosol)

5. 5 carboxy 2 oxohept 3 enedioate decarboxylation (OPTCCL)
   H+ + 5-Carboxy-2-oxohept-3-enedioate => CO2 + 2-Hydroxyhepta-2-4-dienedioate  (cytosol)
   Genes: SEED_fig_6666666_289144_peg_319

6. 2hh24dd hydratase (2HH24DDH)
   H2O + 2-Hydroxyhepta-2-4-dienedioate => 4-Hydroxy-2-ketopimelate  (cytosol)

7. 4h2kpi Lyase (4H2KPILY), EC 4.1.2.52
   4-Hydroxy-2-ketopimelate => Pyruvate + Succinic semialdehyde  (cytosol)

8. 4 hydroxyphenylacetate 3 monooxygenase nadh (HPA3MO), EC 1.14.14.9
   H+ + NADH + O2 + 4-Hydroxyphenylacetate => H2O + NAD+ + 3-4-Dihydroxyphenylacetate  (cytosol)
   Genes: SEED_fig_6666666_289144_peg_3534